KBase model GCF_000018605.1: Lipopolysaccharide biosynthesis
Organism: Petrotoga mobilis SJ95
18 reactions.
The model file names no subsystems; reactions are grouped by the subsystem or pathway that their identifiers have in BiGG, VMH, KEGG or MetaCyc, so a group may be only a fragment of its pathway.

1. D-glycero-beta-D-manno-heptose-7-phosphate aldose-ketose-isomerase (rxn03917_c0), EC 5.3.1.28
   Sedoheptulose7-phosphate → D-Glycero-D-manno-heptose7-phosphate  (cytosol)

2. ATP:D-glycero-beta-D-manno-heptose 7-phosphate 1-phosphotransferase (rxn03918_c0), EC 2.7.1.167
   ATP + D-Glycero-D-manno-heptose7-phosphate → ADP + H+ + D-Glycero-D-manno-heptose1-7-bisphosphate  (cytosol)

3. D-glycero-beta-D-manno-heptose 1,7-bisphosphate 7-phosphohydrolase (rxn03919_c0), EC 3.1.3.82
   H2O + D-Glycero-D-manno-heptose1-7-bisphosphate → Phosphate + D-Glycero-D-manno-heptose1-phosphate  (cytosol)

4. ATP:D-glycero-beta-D-manno-heptose 1-phosphate adenylyltransferase (rxn03916_c0), EC 2.7.7.70
   ATP + D-Glycero-D-manno-heptose1-phosphate → PPi + ADP-D-glycero-D-manno-heptose  (cytosol)

5. ADP-D-glycero-D-manno-heptose 6-epimerase (rxn03511_c0), EC 5.1.3.20
   ADP-D-glycero-D-manno-heptose → ADP-L-glycero-D-manno-heptose  (cytosol)

6. phosphoenolpyruvate:D-arabinose-5-phosphate C-(1-carboxyvinyl)transferase (phosphate-hydrolysing, 2-carboxy-2-oxoethyl-forming) (rxn02331_c0), EC 2.5.1.55, 4.1.2.16
   H2O + Phosphoenolpyruvate + D-Arabinose5-phosphate → Phosphate + 3-Deoxy-D-manno-octulosonate8-phosphate  (cytosol)

7. 3-Deoxy-D-manno-octulosonate-8-phosphate 8-phosphohydrolase (rxn02404_c0), EC 3.1.3.45
   H2O + 3-Deoxy-D-manno-octulosonate8-phosphate → Phosphate + KDO  (cytosol)

8. CTP:3-deoxy-D-manno-octulosonate cytidylyltransferase (rxn02405_c0), EC 2.7.7.38
   CTP + KDO → PPi + H+ + CMP-KDO  (cytosol)

9. CMP-3-deoxy-D-manno-oct-2-ulosonate:lipid IVA 3-deoxy-D-manno-oct-2-ulosonate transferase (rxn03182_c0), EC 2.4.99.12
   CMP-KDO + Lipid IV(A) → CMP + H+ + KDO-lipid IV(A)  (cytosol)

10. CMP-3-deoxy-D-manno-oct-2-ulosonate:(KDO)-lipid IVA 3-deoxy-D-manno-oct-2-ulosonate transferase (rxn03439_c0), EC 2.4.99.13
   CMP-KDO + KDO-lipid IV(A) → CMP + H+ + kdo2-lipid iva  (cytosol)

11. Endotoxin Synthesis (lauroyl transferase) (rxn06865_c0), EC 2.3.1.-, 2.3.1.241
   kdo2-lipid iva + Dodecanoyl-ACP → Lauroyl-KDO2-lipid IV(A) + ACP  (cytosol)

12. Endotoxin Synthesis (myristoyl transferase) (rxn06848_c0), EC 2.3.1.-
   Lauroyl-KDO2-lipid IV(A) + Myristoyl-ACP → kdo2-lipid a + ACP  (cytosol)

13. (R)-3-Hydroxytetradecanoly-[acyl-carrier-protein]:UDP-N-acetyl-glucosamine 3-O-(3-hydroxytetradecanoyl)transferase (rxn06729_c0), EC 2.3.1.129
   UDP-N-acetylglucosamine + H+ + HMA → UDP-3-O-(beta-hydroxymyristoyl)-N-acetylglucosamine + ACP  (cytosol)

14. UDP-3-O-[(3R)-3-hydroxymyristoyl]-N-acetylglucosamine amidohydrolase (rxn03146_c0), EC 3.5.1.108
   H2O + UDP-3-O-(beta-hydroxymyristoyl)-N-acetylglucosamine → Acetate + UDP-3-O-(beta-hydroxymyristoyl)-D-glucosamine  (cytosol)

15. (3R)-3-hydroxymyristoyl-[acyl-carrier protein]:UDP-3-O-[(3R)-3-hydroxymyristoyl]-alpha-D-glucosamine N-acetyltransferase (rxn06723_c0), EC 2.3.1.191
   UDP-3-O-(beta-hydroxymyristoyl)-D-glucosamine + HMA → UDP-2,3-bis(3-hydroxytetradecanoyl)glucosamine + ACP  (cytosol)

16. UDP-2,3-bis[(3R)-3-hydroxymyristoyl]-alpha-D-glucosamine 2,3-bis[(3R)-3-hydroxymyristoyl]-beta-D-glucosaminyl 1-phosphate phosphohydrolase (rxn03130_c0), EC 3.6.1.54
   H2O + UDP-2,3-bis(3-hydroxytetradecanoyl)glucosamine → 2 H+ + UMP + Lipid X  (cytosol)

17. UDP-2,3-bis(3-hydroxytetradecanoyl)glucosamine:2,3-bis-(3-hydroxytetradecanoyl)-alpha-D-glucosaminyl-1-phosphate 2,3-bis(3-hydroxytetradecanoyl)-glucosaminyltransferase (rxn03159_c0), EC 2.4.1.182
   UDP-2,3-bis(3-hydroxytetradecanoyl)glucosamine + Lipid X → UDP + Lipid A disaccharide  (cytosol)

18. ATP:2,3,2',3'-tetrakis(3-hydroxytetradecanoyl)-D-glucosaminyl-beta-D-1,6-glucosaminyl-alpha-phosphate 4-O'-phosphotransferase (rxn03181_c0), EC 2.7.1.130
   ATP + Lipid A disaccharide → ADP + H+ + Lipid IV(A)  (cytosol)